Exchange/demand reaction in Streptococcus criceti
Subsystem of Streptococcus_criceti_MAG_02_testmultiplegenomes (TheMEMOLab/SalmonMicrobialGenomeAtlas_SMGA), a genome-scale metabolic model of Streptococcus criceti. It holds 119 reactions.
The model file names no subsystems; reactions are grouped by the subsystem or pathway that their identifiers have in BiGG, VMH, KEGG or MetaCyc, so a group may be only a fragment of its pathway.

1. DM_atp_c_
   ATP + H2O => H+ + ADP + Phosphate  (cytosol)

Boundary reactions, cytosol, both ways: 4,5-dihydroxy-2,3-pentanedione; Biomass: total.

Boundary reactions, extracellular space, both ways: 1,2-Diacyl-sn-glycerol (dioctadecanoyl, n-C18:0); 26dap_M; 4-Hydroxybenzoate; Malonate; propanedioate; Acetate; N-Acetyl-D-glucosamine; Adenosine; L-Alanine; alaasp; alagln; alaglu; L-alanylglycine; L alaninylhistidine; L alaninylleucine; L alaninylthreonine; S-Adenosyl-L-methionine; D Arabinose; L-Arabinose; Arbutin; L-Arginine; ARSENOBETAINE C5H11AsO2; L-Asparagine; L-Aspartate; Biotin; Calcium; Cob(I)alamin; Cadmium; Cys Gly; Chorismate; Citrate; Chloride; CO2; Coenzyme A; Co2+; ctbt; Copper; L-Cysteine; DTTP; Fe2+; Iron (Fe3+); Folate; D-Fructose; D-Galactose; Galactitol; D-Glucosamine; butb; D-Glucose; L-Glutamine; L-Glutamate; Glycine; glyasn; glyasp; Glycine betaine; Glycerol; glycys; L glycinylglutamine; L glycinylglutamate; Glycylleucine; L Glycinylmethionine; Glycylphenylalanine; Glycylproline; glytyr; GTP; H+; Hydrogen; H2O; Mercury charged 2; L-Histidine; L-Isoleucine; Potassium; Lactose; L-Leucine; L-Lysine; Maltose; D-Mannose; Methanol; D-Methionine; L-Methionine; metala; L-methionine-R-sulfoxide; L-Methionine Sulfoxide; Magnesium; Manganese; D-Mannitol; Sodium; Nicotinate; Nicotinamide adenine dinucleotide phosphate; Ammonium; NMN; O2; Ornithine; Pb; L-Phenylalanine; Protoheme; Phosphate; pnto_R; Diphosphate; L-Proline; Putrescine; Pyridoxal; Riboflavin; Salicin; D-Sorbitol; L-Serine; Sulfate; Spermidine; Sucrose; Thiamin; L-Threonine; Trehalose; L-Tryptophan; L-Tyrosine; Uracil; L-Valine; D-Xylose; Zinc.